output_pathwaytools_UTI89 (PaulineGHG/aucomana): PWY1ZNC-1
Organism: an organism or community that the file does not name
3 reactions and 5 genes.

1. sulfate adenylyltransferase (SULFATE-ADENYLYLTRANS-RXN)
   H+ + ATP + sulfate ⇌ adenosine 5'-phosphosulfate + diphosphate  (cytosol)
   Genes: (UTI89_C3122) or (UTI89_C3123)

2. adenylylsulfate kinase (ADENYLYLSULFKIN-RXN)
   adenosine 5'-phosphosulfate + ATP → H+ + 3'-phosphoadenylyl-sulfate + ADP  (cytosol)
   Genes: (UTI89_C3122) or (UTI89_C3121)

3. hypothetical protein YbdN (1.8.4.8-RXN)
   3'-phosphoadenylyl-sulfate + a reduced thioredoxin → adenosine 3',5'-bisphosphate + an oxidized thioredoxin + sulfite + 2 H+  (cytosol)
   Genes: (UTI89_C2238) or (UTI89_C3126)